Glycerophospholipid metabolism in Listeria monocytogenes FSL R2-561
Subsystem of Path2Models BMID000000142416, a genome-scale metabolic model of Listeria monocytogenes FSL R2-561. It holds 19 reactions and 17 genes.
The model assigns no subsystems; reactions are grouped by the KEGG pathway of their KEGG reaction, so a group may be only a fragment of its pathway. Arrows are two-way because the pipeline did not curate directions.

1. sn-Glycero-3-phosphoethanolamine glycerophosphohydrolase, EC 3.1.4.2, 3.1.4.46
   H2O + sn-glycero-3-phosphoethanolamine zwitterion <=> H(+) + ethanolamine + sn-glycerol 3-phosphate(2-)  (intracellular)
   Genes: LMKG_00929 or LMKG_01276
   KEGG R01470

2. ethanolamine ammonia-lyase (acetaldehyde-forming), EC 4.3.1.7
   NH4(+) + acetaldehyde <=> ethanolamine  (intracellular)
   Genes: LMKG_01755 or LMKG_01756 or LMKG_01757
   KEGG R00749

3. acyl-CoA:sn-glycerol-3-phosphate 1-O-acyltransferase, EC 2.3.1.15
   CoA + 1-acyl-sn-glycerol 3-phosphate <=> acyl-CoA + sn-glycerol 3-phosphate(2-)  (intracellular)
   Genes: LMKG_00529 or LMKG_00937
   KEGG R00851

4. acyl-CoA:1-acyl-sn-glycerol-3-phosphate 2-O-acyltransferase, EC 2.3.1.51
   a 1,2-diacylglycerol-3-phosphate + CoA <=> 1-acyl-sn-glycerol 3-phosphate + acyl-CoA  (intracellular)
   Genes: LMKG_00553
   KEGG R02241

5. Phosphatidylglycerol cholinephosphohydrolase, EC 3.1.4.3
   H2O + sn-glycerol 3-phosphate(2-) <=> H(+) + 1,2-diacyl-sn-glycerol + sn-glycerol 3-phosphate(2-)  (intracellular)
   Genes: LMKG_02770
   KEGG R02027

6. ATP:1,2-diacylglycerol 3-phosphotransferase, EC 2.7.1.107
   H(+) + a 1,2-diacylglycerol-3-phosphate + ADP <=> ATP + 1,2-diacyl-sn-glycerol  (intracellular)
   Genes: LMKG_00751
   KEGG R02240

7. Phosphatidylcholine cholinephosphohydrolase, EC 3.1.4.3
   H(+) + choline phosphate + 1,2-diacyl-sn-glycerol <=> a 1,2-diacyl-sn-glycero-3-phosphocholine + H2O  (intracellular)
   Genes: LMKG_02770
   KEGG R01312

8. Phosphatidylethanolamine ethanolaminephosphohydrolase, EC 3.1.4.3
   H2O + sn-glycero-3-phosphoethanolamine zwitterion <=> phosphoethanolamine + 1,2-diacyl-sn-glycerol  (intracellular)
   Genes: LMKG_02770
   KEGG R02052

9. 1,2-diacyl-sn-glycerol 3-phosphate phosphohydrolase, EC 3.1.3.4, 3.1.3.81
   1,2-diacyl-sn-glycerol + phosphate <=> a 1,2-diacylglycerol-3-phosphate + H2O  (intracellular)
   Genes: LMKG_00751
   KEGG R02239

10. CTP:phosphatidate cytidyltransferase, EC 2.7.7.41
   H(+) + diphosphate(3-) + a CDP-diacylglycerol <=> H(+) + a 1,2-diacylglycerol-3-phosphate + CTP(3-)  (intracellular)
   Genes: LMKG_00903
   KEGG R01799

11. CTP:1,2-diacyl-sn-glycerol 3-phosphotransferase, EC 2.7.1.174
   H(+) + a 1,2-diacylglycerol-3-phosphate + CDP <=> 1,2-diacyl-sn-glycerol + CTP(3-)  (intracellular)
   Genes: LMKG_00751
   KEGG R09944

12. CTP:sn-glycerol-3-phosphate cytidylyltransferase, EC 2.7.7.39
   H(+) + diphosphate(3-) + CDP-glycerol(2-) <=> H(+) + CTP(3-) + sn-glycerol 3-phosphate(2-)  (intracellular)
   Genes: LMKG_01831
   KEGG R00856

13. sn-Glycerol-3-phosphate:NAD+ 2-oxidoreductase, EC 1.1.1.261, 1.1.1.8, 1.1.1.94
   H(+) + NADH(2-) + glycerone phosphate <=> sn-glycerol 3-phosphate(2-) + NAD(+)  (intracellular)
   Genes: LMKG_00397
   KEGG R00842

14. sn-Glycerol-3-phosphate:NADP+ 2-oxidoreductase, EC 1.1.1.261, 1.1.1.94
   H(+) + NADPH + glycerone phosphate <=> NADP(+) + sn-glycerol 3-phosphate(2-)  (intracellular)
   Genes: LMKG_00397
   KEGG R00844

15. sn-Glycerol-3-phosphate:(acceptor) 2-oxidoreductase, EC 1.1.5.3, 1.1.99.5
   H(+) + sn-glycerol 3-phosphate(2-) + FAD <=> H(+) + FADH2 + glycerone phosphate  (intracellular)
   Genes: LMKG_00928
   KEGG R00848

16. sn-Glycero-3-phosphocholine glycerophosphohydrolase, EC 3.1.4.2, 3.1.4.46
   H2O + L-alpha-glycerophosphocholine <=> H(+) + sn-glycerol 3-phosphate(2-) + choline  (intracellular)
   Genes: LMKG_00929 or LMKG_01276
   KEGG R01030

17. CDP-diacylglycerol:sn-glycerol-3-phosphate 3-phosphatidyltransferase, EC 2.7.8.5
   H(+) + CMP + 3-(3-sn-phosphatidyl)-sn-glycerol 1-phosphate <=> a CDP-diacylglycerol + sn-glycerol 3-phosphate(2-)  (intracellular)
   Genes: LMKG_00820
   KEGG R01801

18. CDP-diacylglycerol:phosphatidylglycerol 3-phosphatidyltransferase, EC 2.7.8.-, 2.7.8.5
   H(+) + CMP + a cardiolipin <=> a CDP-diacylglycerol + sn-glycerol 3-phosphate(2-)  (intracellular)
   Genes: LMKG_02326 or LMKG_02535
   KEGG R02030

19. R07390, EC 2.7.8.-
   alditol + a cardiolipin <=> 2 sn-glycerol 3-phosphate(2-)  (intracellular)
   Genes: LMKG_02326 or LMKG_02535
   KEGG R07390

Genes: LMKG_00553, LMKG_00529, LMKG_00937, LMKG_00751, LMKG_02770, LMKG_00929, LMKG_01276, LMKG_00397, LMKG_00928, LMKG_01755, LMKG_01756, LMKG_01757, LMKG_00903, LMKG_01831, LMKG_00820, LMKG_02326, LMKG_02535